# Lysine degradation - Picosynechococcus sp. PCC 11901
KEGG pathway pip00310
Organism: Picosynechococcus sp. PCC 11901 (Prokaryotes > Bacteria > Cyanobacteriota > Picosynechococcus)
Genes are placed on KEGG's reference pathway by orthology. The organism may not use every step.
Only part of this genome's gene assignments is listed here.
Class: Metabolism > Amino acid metabolism

## Reactions
- Enzyme N6-(dihydrolipoyl)lysine => Enzyme N6-(lipoyl)lysine. Enzyme N6-(dihydrolipoyl)lysine + NAD+ <=> Enzyme N6-(lipoyl)lysine + NADH + H+ (R07618, EC 1.8.1.4). Catalysed by dihydrolipoyl dehydrogenase: lpdA (FEK30_09775).
